Toluene degradation in Spirochaeta thermophila (strain ATCC 700085 / DSM 6578 / Z-1203)
Subsystem of Path2Models BMID000000142131, a genome-scale metabolic model of Spirochaeta thermophila (strain ATCC 700085 / DSM 6578 / Z-1203). It holds 1 reaction and 1 gene.
The model assigns no subsystems; reactions are grouped by the KEGG pathway of their KEGG reaction, so a group may be only a fragment of its pathway. Arrows are two-way because the pipeline did not curate directions.

- H(+) + NADH(2-) + dioxygen + toluene <=> toluene-cis-1,2-dihydrodiol + NAD(+) in the intracellular. toluene,NADH:oxygen oxidoreductase (1,2-hydroxylating) (EC 1.14.12.11), encoded by Spith_0593.